Pathway: Metabolic pathways - Shewanella oneidensis (part 8 of 8)
KEGG pathway son01100
Organism: Shewanella oneidensis (Prokaryotes > Bacteria > other Gammaproteobacteria > Shewanella)
Genes are placed on KEGG's reference pathway by orthology. The organism may not use every step.

Further reactions:
D-Glucose 6-phosphate <=> D-Fructose 6-phosphate (R00771, EC 5.3.1.9). Catalysed by glucose-6-phosphate isomerase: pgi.
Lactosylceramide sulfate <=> Gangliotriaosylceramide-II3 sulfate. Gangliotriaosylceramide-II3 sulfate + H2O <=> Lactosylceramide sulfate + N-Acetyl-D-galactosamine (R12963, EC 3.2.1.52). Catalysed by hexosaminidase: hexB.
Glutathione <=> Cys-Gly. Glutathione + H2O <=> Cys-Gly + L-Glutamate (R00494, EC 3.4.19.13). Catalysed by gamma-glutamyltranspeptidase / glutathione hydrolase: ggtB (SO_0741), ggtA (SO_1952).
Cys-Gly <=> Glycine + L-Cysteine. Cys-Gly + H2O <=> L-Cysteine + Glycine (R00899, EC 3.4.11.1, 3.4.11.2, 3.4.11.23, 3.4.13.-). Catalysed by leucyl aminopeptidase: SO_0959, SO_1117, pepA (SO_1368); aminopeptidase N: SO_1059, pepN (SO_2600); dipeptidase D: pepD (SO_1115); PepB aminopeptidase: pepB (SO_0876).
Glutathione <=> (5-L-Glutamyl)-L-amino acid. Glutathione + L-Amino acid <=> Cys-Gly + (5-L-Glutamyl)-L-amino acid (R01262, EC 2.3.2.2). Catalysed by gamma-glutamyltranspeptidase / glutathione hydrolase: ggtB, ggtA.
Glutathione <=> R-S-Glutathione. RX + Glutathione <=> Halide + R-S-Glutathione (R03522, EC 2.5.1.18). Catalysed by glutathione S-transferase: SO_0012, SO_0746, gst (SO_1577), gst (SO_4697).
R-S-Glutathione <=> R-S-Cysteinylglycine. R-S-Glutathione + H2O <=> R-S-Cysteinylglycine + L-Glutamate (R03916, EC 2.3.2.2). Catalysed by gamma-glutamyltranspeptidase / glutathione hydrolase: ggtB, ggtA.
R-S-Cysteinylglycine <=> S-Substituted L-cysteine. R-S-Cysteinylglycine + H2O <=> S-Substituted L-cysteine + Glycine (R04951, EC 3.4.11.1, 3.4.11.2, 3.4.11.23, 3.4.13.-). Catalysed by leucyl aminopeptidase: SO_0959, SO_1117, pepA; aminopeptidase N: SO_1059, pepN; dipeptidase D: pepD; PepB aminopeptidase: pepB.
Glutathione disulfide <=> Glutathione. 2 Glutathione + NADP+ <=> Glutathione disulfide + NADPH + H+ (R00115, EC 1.8.1.7). Catalysed by glutathione reductase (NADPH): gor (SO_4702).
Glutathione disulfide <=> Glutathione. Hydrogen peroxide + 2 Glutathione <=> Glutathione disulfide + 2 H2O (R00274, EC 1.11.1.9). Catalysed by glutathione peroxidase: SO_1563, SO_3349.
Glutathione disulfide <=> Glutathione. 2 Glutathione + ROOH <=> Glutathione disulfide + H2O + ROH (R12578, EC 1.11.1.27). Catalysed by glutaredoxin/glutathione-dependent peroxiredoxin: SO_4640.
Nitroalkane <=> Nitrite. Ethylnitronate + Oxygen + Reduced FMN <=> Acetaldehyde + Nitrite + FMN + H2O (R00025, EC 1.13.12.16). Catalysed by nitronate monooxygenase: SO_0471.
Peptide <=> L-Proline. Peptide + H2O <=> L-Proline + Peptide (R00135, EC 3.4.11.5). Catalysed by proline iminopeptidase: SO_4400.
4-Hydroxy-2-oxoglutarate <=> Glyoxylate. 4-Hydroxy-2-oxoglutarate <=> Pyruvate + Glyoxylate (R00470, EC 4.1.3.42). Catalysed by 2-dehydro-3-deoxyphosphogluconate aldolase / (4S)-4-hydroxy-2-oxoglutarate aldolase: eda.
L-Asparagine <=> L-Aspartate. L-Asparagine + H2O <=> L-Aspartate + Ammonia (R00485, EC 3.5.1.1). Catalysed by L-asparaginase: ansA (SO_2421); L-asparaginase / beta-aspartyl-peptidase: iaaA (SO_2115).
L-Asparagine <=> L-Aspartate. ATP + L-Aspartate + L-Glutamine + H2O <=> AMP + Diphosphate + L-Asparagine + L-Glutamate (R00578, EC 6.3.5.4). Catalysed by asparagine synthase (glutamine-hydrolysing): asnB (SO_2767), wbpQ (SO_3175).
ITP <=> IDP. ITP + H2O <=> IDP + Orthophosphate (R00719, EC 3.6.1.73). Catalysed by inosine/xanthosine triphosphatase: yjjX (SO_0917).
ITP <=> IMP. ITP + H2O <=> IMP + Diphosphate (R00720, EC 3.6.1.66). Catalysed by XTP/dITP diphosphohydrolase: yggV; nucleoside triphosphate diphosphatase: SO_3442.
ITP <=> IDP. ATP + IDP <=> ADP + ITP (R00722, EC 2.7.4.6). Catalysed by nucleoside-diphosphate kinase: ndk.
Ethanol <=> Acetaldehyde. Ethanol + NAD+ <=> Acetaldehyde + NADH + H+ (R00754, EC 1.1.1.1). Catalysed by S-(hydroxymethyl)glutathione dehydrogenase / alcohol dehydrogenase: frmA; acetaldehyde dehydrogenase / alcohol dehydrogenase: adhE; alcohol dehydrogenase: adhB.
D-Ribose <=> D-Ribose 5-phosphate. ATP + D-Ribose <=> ADP + D-Ribose 5-phosphate (R01051, EC 2.7.1.15). Catalysed by ribokinase: rbsK (SO_0810).
ADP-ribose <=> D-Ribose 5-phosphate. ADP-ribose + H2O <=> AMP + D-Ribose 5-phosphate (R01054, EC 3.6.1.13, 3.6.1.-). Catalysed by ADP-ribose diphosphatase: nudF (SO_3903); ADP compounds hydrolase: nudE (SO_0190).
Butanal <=> Butanoyl-CoA. Butanal + CoA + NAD+ <=> Butanoyl-CoA + NADH + H+ (R01172, EC 1.2.1.10). Catalysed by acetaldehyde dehydrogenase / alcohol dehydrogenase: adhE.
O-Acetyl-L-homoserine <=> L-Homocysteine. O-Acetyl-L-homoserine + Hydrogen sulfide <=> L-Homocysteine + Acetate (R01287, EC 2.5.1.49). Catalysed by O-acetylhomoserine (thiol)-lyase: metY.
5-Methylcytosine <=> Thymine. 5-Methylcytosine + H2O <=> Thymine + Ammonia (R01411, EC 3.5.4.1). Catalysed by cytosine/creatinine deaminase: SO_1397.
Cob(I)alamin <=> Cobamide coenzyme. ATP + Cob(I)alamin <=> Triphosphate + Cobamide coenzyme (R01492, EC 2.5.1.17). Catalysed by cob(I)alamin adenosyltransferase: cobO.
Deoxycytidine <=> dCMP. dCMP + H2O <=> Deoxycytidine + Orthophosphate (R01664, EC 3.1.3.5, 3.1.3.89, 3.1.3.-). Catalysed by 5'-nucleotidase: SO_3317; 5'-nucleotidase: nagD; 5'/3'-nucleotidase: surE; 5'-deoxynucleotidase: yfbR; pyrimidine 5'-nucleotidase: yjjG; 5'-nucleotidase / UDP-sugar diphosphatase: ushA.
Pyridoxal <=> Pyridoxamine. Pyridoxamine + H2O + Oxygen <=> Pyridoxal + Ammonia + Hydrogen peroxide (R01710, EC 1.4.3.5). Catalysed by pyridoxamine 5'-phosphate oxidase: pdxH.
Pyridoxal <=> Pyridoxine. Pyridoxine + Oxygen <=> Pyridoxal + Hydrogen peroxide (R01711, EC 1.4.3.5). Catalysed by pyridoxamine 5'-phosphate oxidase: pdxH.
(R)-S-Lactoylglutathione <=> (R)-Lactate. (R)-S-Lactoylglutathione + H2O <=> Glutathione + (R)-Lactate (R01736, EC 3.1.2.6). Catalysed by hydroxyacylglutathione hydrolase: gloB (SO_2563), SO_3054.
O-Acetyl-L-homoserine <=> L-Homoserine. Acetyl-CoA + L-Homoserine <=> CoA + O-Acetyl-L-homoserine (R01776, EC 2.3.1.31). Catalysed by homoserine O-succinyltransferase/O-acetyltransferase: metA.
D-Glucosamine <=> D-Glucosamine 6-phosphate. ATP + D-Glucosamine <=> ADP + D-Glucosamine 6-phosphate (R01961, EC 2.7.1.8). Catalysed by glucosamine kinase: nagK (SO_3507).
O-Acetyl-L-homoserine <=> L-Homocysteine. O-Acetyl-L-homoserine + Thiosulfate + Thioredoxin + H+ <=> L-Homocysteine + Sulfite + Thioredoxin disulfide + Acetate (R02026). Catalysed by cystathionine gamma-synthase: metB; O-acetylhomoserine (thiol)-lyase: metY.
Mannitol <=> D-Mannitol 1-phosphate. D-Mannitol 1-phosphate + H2O <=> Mannitol + Orthophosphate (R02167, EC 3.1.3.22). Catalysed by mannitol-1-/sugar-/sorbitol-6-/2-deoxyglucose-6-phosphatase: yniC (SO_0431).
Nicotinamide-beta-riboside <=> Nicotinamide. Nicotinamide-beta-riboside + Orthophosphate <=> Nicotinamide + alpha-D-Ribose 1-phosphate (R02294, EC 2.4.2.1). Catalysed by purine-nucleoside phosphorylase: deoD.
Nicotinamide-beta-riboside <=> Nicotinamide D-ribonucleotide. Nicotinamide D-ribonucleotide + H2O <=> Nicotinamide-beta-riboside + Orthophosphate (R02323, EC 3.1.3.5). Catalysed by 5'-nucleotidase: SO_3317; 5'-nucleotidase: nagD; 5'/3'-nucleotidase: surE; 5'-nucleotidase / UDP-sugar diphosphatase: ushA.
Nicotinamide D-ribonucleotide <=> NAD+. NAD+ + H2O <=> AMP + Nicotinamide D-ribonucleotide (R00103, EC 3.6.1.9). Catalysed by nucleoside triphosphate diphosphatase: SO_3442.
Nicotinamide D-ribonucleotide <=> NAD+. ATP + Nicotinamide D-ribonucleotide <=> Diphosphate + NAD+ (R00137, EC 2.7.7.18). Catalysed by nicotinate-nucleotide adenylyltransferase: nadD.
Nicotinamide D-ribonucleotide <=> Nicotinamide. Nicotinamide D-ribonucleotide + Diphosphate <=> Nicotinamide + 5-Phospho-alpha-D-ribose 1-diphosphate (R01271, EC 2.4.2.12). Catalysed by nicotinamide phosphoribosyltransferase: nadV (SO_1981).
Nicotinamide D-ribonucleotide <=> Nicotinate D-ribonucleotide. Nicotinamide D-ribonucleotide + H2O <=> Nicotinate D-ribonucleotide + Ammonia (R02322, EC 3.5.1.42). Catalysed by nicotinamide-nucleotide amidase: pncC (SO_0272).
Deoxycytidine <=> Deoxyuridine. Deoxycytidine + H2O <=> Deoxyuridine + Ammonia (R02485, EC 3.5.4.5). Catalysed by cytidine deaminase: cdd.
Deoxyuridine <=> dUMP. ATP + Deoxyuridine <=> ADP + dUMP (R02099, EC 2.7.1.21). Catalysed by thymidine kinase: tdk.
Deoxyuridine <=> dUMP. dUMP + H2O <=> Deoxyuridine + Orthophosphate (R02102, EC 3.1.3.5, 3.1.3.89, 3.1.3.-). Catalysed by 5'-nucleotidase: SO_3317; 5'-nucleotidase: nagD; 5'/3'-nucleotidase: surE; 5'-deoxynucleotidase: yfbR; pyrimidine 5'-nucleotidase: yjjG; 5'-nucleotidase / UDP-sugar diphosphatase: ushA.
Deoxyuridine <=> Uracil. Deoxyuridine + Orthophosphate <=> Uracil + 2-Deoxy-D-ribose 1-phosphate (R02484, EC 2.4.2.3, 2.4.2.4, 2.4.2.1). Catalysed by uridine phosphorylase: udp, nadP; thymidine phosphorylase: deoA; purine-nucleoside phosphorylase: deoD.
(R)-S-Lactoylglutathione <=> Methylglyoxal. (R)-S-Lactoylglutathione <=> Glutathione + Methylglyoxal (R02530, EC 4.4.1.5). Catalysed by lactoylglutathione lyase: gloA (SO_2044).
beta-D-Fructose 6-phosphate <=> alpha-D-Glucose 6-phosphate. alpha-D-Glucose 6-phosphate <=> beta-D-Fructose 6-phosphate (R02740, EC 5.3.1.9). Catalysed by glucose-6-phosphate isomerase: pgi.
2-Deoxy-D-ribose 1-phosphate <=> 2-Deoxy-D-ribose 5-phosphate (R02749, EC 5.4.2.7). Catalysed by phosphopentomutase: deoB.
2-Deoxy-D-ribose 5-phosphate <=> D-Glyceraldehyde 3-phosphate. 2-Deoxy-D-ribose 5-phosphate <=> D-Glyceraldehyde 3-phosphate + Acetaldehyde (R01066, EC 4.1.2.4). Catalysed by deoxyribose-phosphate aldolase: deoC (SO_1217).
2-Deoxy-D-ribose 5-phosphate <=> Deoxyribose. 2-Deoxy-D-ribose 5-phosphate + ADP <=> Deoxyribose + ATP (R02750, EC 2.7.1.15). Catalysed by ribokinase: rbsK.
3-Oxoacyl-[acyl-carrier protein] <=> (3R)-3-Hydroxyacyl-[acyl-carrier protein]. (3R)-3-Hydroxyacyl-[acyl-carrier protein] + NADP+ <=> 3-Oxoacyl-[acyl-carrier protein] + NADPH + H+ (R02767, EC 1.1.1.100). Catalysed by 3-oxoacyl-[acyl-carrier protein] reductase: ivdG, fabG, SO_2813.
(3R)-3-Hydroxyacyl-[acyl-carrier protein] <=> trans-2,3-Dehydroacyl-[acyl-carrier protein]. (3R)-3-Hydroxyacyl-[acyl-carrier protein] <=> trans-2,3-Dehydroacyl-[acyl-carrier protein] + H2O (R10208, EC 4.2.1.59). Catalysed by 3-hydroxyacyl-[acyl-carrier protein] dehydratase / trans-2-decenoyl-[acyl-carrier protein] isomerase: fabA; 3-hydroxyacyl-[acyl-carrier-protein] dehydratase: fabZ.
UDP-N-acetylmuramoyl-L-alanine <=> UDP-N-acetylmuramoyl-L-alanyl-D-glutamate. ATP + UDP-N-acetylmuramoyl-L-alanine + D-Glutamate <=> ADP + Orthophosphate + UDP-N-acetylmuramoyl-L-alanyl-D-glutamate (R02783, EC 6.3.2.9). Catalysed by UDP-N-acetylmuramoylalanine--D-glutamate ligase: murD (SO_4221).
UDP-N-acetylmuramoyl-L-alanyl-gamma-D-glutamyl-L-lysine <=> UDPMurNAc(oyl-L-Ala-D-gamma-Glu-L-Lys-D-Ala-D-Ala). ATP + UDP-N-acetylmuramoyl-L-alanyl-gamma-D-glutamyl-L-lysine + D-Alanyl-D-alanine <=> ADP + Orthophosphate + UDPMurNAc(oyl-L-Ala-D-gamma-Glu-L-Lys-D-Ala-D-Ala) (R04573, EC 6.3.2.10). Catalysed by UDP-N-acetylmuramoyl-tripeptide--D-alanyl-D-alanine ligase: murF.
UDPMurNAc(oyl-L-Ala-D-gamma-Glu-L-Lys-D-Ala-D-Ala) <=> MurAc(oyl-L-Ala-D-gamma-Glu-L-Lys-D-Ala-D-Ala)-diphospho-undecaprenol. UDPMurNAc(oyl-L-Ala-D-gamma-Glu-L-Lys-D-Ala-D-Ala) + di-trans,poly-cis-Undecaprenyl phosphate <=> UMP + MurAc(oyl-L-Ala-D-gamma-Glu-L-Lys-D-Ala-D-Ala)-diphospho-undecaprenol (R05629, EC 2.7.8.13). Catalysed by phospho-N-acetylmuramoyl-pentapeptide-transferase: mraY.
MurAc(oyl-L-Ala-D-gamma-Glu-L-Lys-D-Ala-D-Ala)-diphospho-undecaprenol <=> Undecaprenyl-diphospho-N-acetylmuramoyl-(N-acetylglucosamine)-L-alanyl-gamma-D-glutamyl-L-lysyl-D-alanyl-D-alanine. MurAc(oyl-L-Ala-D-gamma-Glu-L-Lys-D-Ala-D-Ala)-diphospho-undecaprenol + UDP-N-acetyl-alpha-D-glucosamine <=> Undecaprenyl-diphospho-N-acetylmuramoyl-(N-acetylglucosamine)-L-alanyl-gamma-D-glutamyl-L-lysyl-D-alanyl-D-alanine + UDP (R05662, EC 2.4.1.227). Catalysed by UDP-N-acetylglucosamine--N-acetylmuramyl-(pentapeptide) pyrophosphoryl-undecaprenol N-acetylglucosamine transferase: murG.
XTP <=> Xanthosine 5'-phosphate. XTP + H2O <=> Xanthosine 5'-phosphate + Diphosphate (R02720, EC 3.6.1.66). Catalysed by XTP/dITP diphosphohydrolase: yggV.
Pantetheine <=> Pantetheine 4'-phosphate. ATP + Pantetheine <=> ADP + Pantetheine 4'-phosphate (R02971, EC 2.7.1.33). Catalysed by type I pantothenate kinase: coaA.
Leukotriene B4 <=> Leukotriene A4. Leukotriene A4 + H2O <=> Leukotriene B4 (R03057, EC 3.3.2.6). Catalysed by leukotriene-A4 hydrolase: SO_1561, SO_1997.
UDP-N-acetylmuramoyl-L-alanine <=> UDP-N-acetylmuramate. ATP + UDP-N-acetylmuramate + L-Alanine <=> ADP + Orthophosphate + UDP-N-acetylmuramoyl-L-alanine (R03193, EC 6.3.2.8). Catalysed by UDP-N-acetylmuramate--alanine ligase: murC (SO_4218).
O-Acetyl-L-homoserine <=> L-Cystathionine. O-Acetyl-L-homoserine + L-Cysteine <=> L-Cystathionine + Acetate (R03217, EC 2.5.1.48). Catalysed by cystathionine gamma-synthase: metB.
2-Carboxy-2,5-dihydro-5-oxofuran-2-acetate <=> 2-Oxo-2,3-dihydrofuran-5-acetate. 2-Carboxy-2,5-dihydro-5-oxofuran-2-acetate <=> 2-Oxo-2,3-dihydrofuran-5-acetate + CO2 (R03470, EC 4.1.1.44). Catalysed by 4-carboxymuconolactone decarboxylase: SO_0083.
2',3'-Cyclic AMP <=> 3'-AMP. 2',3'-Cyclic AMP + H2O <=> 3'-AMP (R03537, EC 3.1.4.16). Catalysed by 2',3'-cyclic-nucleotide 2'-phosphodiesterase / 3'-nucleotidase: cpdB (SO_3565).
3'-AMP <=> Adenosine. 3'-AMP + H2O <=> Adenosine + Orthophosphate (R01562, EC 3.1.3.6). Catalysed by 2',3'-cyclic-nucleotide 2'-phosphodiesterase / 3'-nucleotidase: cpdB; 5'/3'-nucleotidase: surE.
2',3'-Cyclic UMP <=> 3'-UMP. 2',3'-Cyclic UMP + H2O <=> 3'-UMP (R03538, EC 3.1.4.16). Catalysed by 2',3'-cyclic-nucleotide 2'-phosphodiesterase / 3'-nucleotidase: cpdB.
3'-UMP <=> Uridine. 3'-UMP + H2O <=> Uridine + Orthophosphate (R01877, EC 3.1.3.6). Catalysed by 2',3'-cyclic-nucleotide 2'-phosphodiesterase / 3'-nucleotidase: cpdB; 5'/3'-nucleotidase: surE.
Carbamate <=> Carbamoyl phosphate. ATP + Carbamate <=> ADP + Carbamoyl phosphate (R01395, EC 6.3.5.5). Catalysed by carbamoyl-phosphate synthase large subunit: carB; carbamoyl-phosphate synthase small subunit: carA.
L-Selenocysteine <=> L-Alanine + Hydrogen selenide. L-Selenocysteine + Reduced acceptor <=> Hydrogen selenide + L-Alanine + Acceptor (R03599, EC 4.4.1.16). Catalysed by cysteine desulfurase / selenocysteine lyase: sufS (SO_3789).
Hydrogen selenide <=> Selenophosphoric acid. ATP + Hydrogen selenide + H2O <=> AMP + Selenophosphoric acid + Orthophosphate (R03595, EC 2.7.9.3). Catalysed by selenide, water dikinase: selD (SO_0196).
Selenophosphoric acid <=> L-Selenocysteinyl-tRNA(Sec). L-Seryl-tRNA(Sec) + Selenophosphoric acid <=> L-Selenocysteinyl-tRNA(Sec) + Orthophosphate (R08219, EC 2.9.1.1). Catalysed by L-seryl-tRNA(Ser) seleniumtransferase: selA (SO_0105).
Glutaminyl-tRNA <=> L-Glutamine. ATP + L-Glutamine + tRNA(Gln) <=> AMP + Diphosphate + Glutaminyl-tRNA (R03652, EC 6.1.1.18). Catalysed by glutaminyl-tRNA synthetase: glnS (SO_1786).
2',3'-Cyclic CMP <=> 3'-CMP. 2',3'-Cyclic CMP + H2O <=> 3'-CMP (R03929, EC 3.1.4.16). Catalysed by 2',3'-cyclic-nucleotide 2'-phosphodiesterase / 3'-nucleotidase: cpdB.
3'-CMP <=> Cytidine. 3'-CMP + H2O <=> Cytidine + Orthophosphate (R02370, EC 3.1.3.6). Catalysed by 2',3'-cyclic-nucleotide 2'-phosphodiesterase / 3'-nucleotidase: cpdB; 5'/3'-nucleotidase: surE.
3-Hydroxyisovaleryl-CoA <=> 3-Methylcrotonyl-CoA. 3-Hydroxyisovaleryl-CoA <=> 3-Methylcrotonyl-CoA + H2O (R04137, EC 4.2.1.17). Catalysed by 3-hydroxyacyl-CoA dehydrogenase / enoyl-CoA hydratase / 3-hydroxybutyryl-CoA epimerase: fadJ; 3-hydroxyacyl-CoA dehydrogenase / enoyl-CoA hydratase / 3-hydroxybutyryl-CoA epimerase / enoyl-CoA isomerase: fadB.
Globoside <=> alpha-D-Galactosyl-(1->4)-beta-D-galactosyl-(1->4)-beta-D-glucosyl-(1<->1)-ceramide. alpha-D-Galactosyl-(1->4)-beta-D-galactosyl-(1->4)-beta-D-glucosyl-(1<->1)-ceramide + N-Acetyl-D-galactosamine <=> Globoside + H2O (R04184, EC 3.2.1.52). Catalysed by hexosaminidase: hexB.
(2S,3S)-3-Hydroxy-2-methylbutanoyl-CoA <=> 2-Methylacetoacetyl-CoA. (2S,3S)-3-Hydroxy-2-methylbutanoyl-CoA + NAD+ <=> 2-Methylacetoacetyl-CoA + NADH + H+ (R04203, EC 1.1.1.35). Catalysed by 3-hydroxyacyl-CoA dehydrogenase / enoyl-CoA hydratase / 3-hydroxybutyryl-CoA epimerase: fadJ; 3-hydroxyacyl-CoA dehydrogenase / enoyl-CoA hydratase / 3-hydroxybutyryl-CoA epimerase / enoyl-CoA isomerase: fadB.
(2S,3S)-3-Hydroxy-2-methylbutanoyl-CoA <=> 2-Methylbut-2-enoyl-CoA. (2S,3S)-3-Hydroxy-2-methylbutanoyl-CoA <=> 2-Methylbut-2-enoyl-CoA + H2O (R04204, EC 4.2.1.17). Catalysed by 3-hydroxyacyl-CoA dehydrogenase / enoyl-CoA hydratase / 3-hydroxybutyryl-CoA epimerase: fadJ; 3-hydroxyacyl-CoA dehydrogenase / enoyl-CoA hydratase / 3-hydroxybutyryl-CoA epimerase / enoyl-CoA isomerase: fadB.
N-Acetyl-D-galactosaminyl-(N-acetylneuraminyl)-D-galactosyl-D-glucosylceramide <=> GM3. N-Acetyl-D-galactosaminyl-(N-acetylneuraminyl)-D-galactosyl-D-glucosylceramide + H2O <=> GM3 + N-Acetyl-D-galactosamine (R04586, EC 3.2.1.52). Catalysed by hexosaminidase: hexB.
L-Selenocysteine <=> L-Selenocystathionine. O-Phosphorylhomoserine + L-Selenocysteine <=> L-Selenocystathionine + Orthophosphate (R04944, EC 2.5.1.48). Catalysed by cystathionine gamma-synthase: metB.
L-Selenocystathionine <=> Selenohomocysteine. L-Selenocystathionine + H2O <=> Selenohomocysteine + Ammonia + Pyruvate (R04941, EC 4.4.1.13). Catalysed by cysteine-S-conjugate beta-lyase: metC.
Selenohomocysteine <=> L-Selenomethionine. Selenohomocysteine + 5-Methyltetrahydropteroyltri-L-glutamate <=> L-Selenomethionine + Tetrahydropteroyltri-L-glutamate (R09365, EC 2.1.1.13, 2.1.1.14). Catalysed by 5-methyltetrahydrofolate--homocysteine methyltransferase: metH; 5-methyltetrahydropteroyltriglutamate--homocysteine methyltransferase: metE.
L-Selenomethionine <=> Methaneselenol. L-Selenomethionine + H2O <=> Methaneselenol + Ammonia + 2-Oxobutanoate (R04770, EC 4.4.1.11). Catalysed by methionine-gamma-lyase: mdeA.
L-Selenomethionine <=> Selenomethionyl-tRNA(Met). ATP + L-Selenomethionine + tRNA(Met) <=> AMP + Diphosphate + Selenomethionyl-tRNA(Met) (R04773, EC 6.1.1.10). Catalysed by methionyl-tRNA synthetase: metG (SO_2619).
L-Selenocysteine <=> L-Selenocystathionine. O-Succinyl-L-homoserine + L-Selenocysteine <=> L-Selenocystathionine + Succinate (R04946, EC 2.5.1.48). Catalysed by cystathionine gamma-synthase: metB.
GA2 <=> Lactosylceramide. GA2 + H2O <=> Lactosylceramide + N-Acetyl-D-galactosamine (R03492, EC 3.2.1.52). Catalysed by hexosaminidase: hexB.
2',3'-Cyclic GMP <=> Guanosine 3'-phosphate. 2',3'-Cyclic GMP + H2O <=> Guanosine 3'-phosphate (R05135, EC 3.1.4.16). Catalysed by 2',3'-cyclic-nucleotide 2'-phosphodiesterase / 3'-nucleotidase: cpdB.
Guanosine 3'-phosphate <=> Guanosine. Guanosine 3'-phosphate + H2O <=> Guanosine + Orthophosphate (R02148, EC 3.1.3.6). Catalysed by 2',3'-cyclic-nucleotide 2'-phosphodiesterase / 3'-nucleotidase: cpdB; 5'/3'-nucleotidase: surE.
trans-3-Chloroallyl aldehyde <=> trans-3-Chloro-2-propene-1-ol. trans-3-Chloro-2-propene-1-ol + NAD+ <=> trans-3-Chloroallyl aldehyde + NADH + H+ (R05233, EC 1.1.1.1). Catalysed by S-(hydroxymethyl)glutathione dehydrogenase / alcohol dehydrogenase: frmA; acetaldehyde dehydrogenase / alcohol dehydrogenase: adhE; alcohol dehydrogenase: adhB.
cis-3-Chloroallyl aldehyde <=> cis-3-Chloro-2-propene-1-ol. cis-3-Chloro-2-propene-1-ol + NAD+ <=> cis-3-Chloroallyl aldehyde + NADH + H+ (R05234, EC 1.1.1.1). Catalysed by S-(hydroxymethyl)glutathione dehydrogenase / alcohol dehydrogenase: frmA; acetaldehyde dehydrogenase / alcohol dehydrogenase: adhE; alcohol dehydrogenase: adhB.
cis-2-Chloro-4-carboxymethylenebut-2-en-1,4-olide <=> 2-Chloromaleylacetate. cis-2-Chloro-4-carboxymethylenebut-2-en-1,4-olide + H2O <=> 2-Chloromaleylacetate (R05511, EC 3.1.1.45). Catalysed by carboxymethylenebutenolidase: yghX.
Reduced riboflavin <=> Riboflavin. Reduced riboflavin + NADP+ <=> Riboflavin + NADPH + H+ (R05707, EC 1.5.1.41). Catalysed by NAD(P)H-flavin reductase: fre.
L-Allothreonine <=> Glycine. L-Allothreonine <=> Glycine + Acetaldehyde (R06171, EC 4.1.2.48). Catalysed by threonine aldolase: ybjU.
4-Fluoromuconolactone <=> 2-Maleylacetate. 4-Fluoromuconolactone + H2O <=> 2-Maleylacetate + Hydrofluoric acid (R08121, EC 3.1.1.45). Catalysed by carboxymethylenebutenolidase: yghX.
Reduced riboflavin <=> Riboflavin. Reduced riboflavin + NAD+ <=> Riboflavin + NADH + H+ (R09750, EC 1.5.1.41). Catalysed by NAD(P)H-flavin reductase: fre.
(S)-2-Aminobutanoate <=> 2-Oxobutanoate. (S)-2-Aminobutanoate + 2-Oxoglutarate <=> 2-Oxobutanoate + L-Glutamate (R10991, EC 2.6.1.42). Catalysed by branched-chain amino acid aminotransferase: ilvE.
(S)-2-Aminobutanoate <=> gamma-L-Glutamyl-L-2-aminobutyrate. ATP + L-Glutamate + (S)-2-Aminobutanoate <=> ADP + Orthophosphate + gamma-L-Glutamyl-L-2-aminobutyrate (R10993, EC 6.3.2.2). Catalysed by glutamate---cysteine ligase: gshA.
gamma-L-Glutamyl-L-2-aminobutyrate <=> Ophthalmate. ATP + gamma-L-Glutamyl-L-2-aminobutyrate + Glycine <=> ADP + Orthophosphate + Ophthalmate (R10994, EC 6.3.2.3). Catalysed by glutathione synthase: gshB.
H. pylori KDO2-lipid IVA <=> Stearoyl-KDO2-lipid IVA. Octadecanoyl-[acyl-carrier protein] + H. pylori KDO2-lipid IVA <=> Stearoyl-KDO2-lipid IVA + Acyl-carrier protein (R12193, EC 2.3.1.-). Catalysed by Kdo2-lipid IVA lauroyltransferase/acyltransferase: lpxL.
Acyl-[acyl-carrier protein] <=> Acyl phosphate. Acyl-[acyl-carrier protein] + Orthophosphate <=> Acyl phosphate + Acyl-carrier protein (R12240, EC 2.3.1.274). Catalysed by phosphate acyltransferase: plsX (SO_2779).
N1-Hydroxy-N1-succinylputrescine <=> Pre-putrebactin. ATP + 2 N1-Hydroxy-N1-succinylputrescine <=> AMP + Diphosphate + Pre-putrebactin (R13315, EC 6.3.2.63). Catalysed by putrebactin synthase: pubC (SO_3032).
Acyl-[acyl-carrier protein] + Malonyl-[acyl-carrier protein] <=> 3-Oxoacyl-[acyl-carrier protein] + CO2 + Acyl-carrier protein (R02768, EC 2.3.1.179, 2.3.1.41). Catalysed by 3-oxoacyl-[acyl-carrier-protein] synthase I: fabB, SO_4380; 3-oxoacyl-[acyl-carrier-protein] synthase II: fabF.

Other genes on the map:
ccoN (SO_2364): Cbb3-type cytochrome c oxidase subunit I CcoN [K00404; EC 7.1.1.9]
ccoO (SO_2363): Cbb3-type cytochrome c oxidase subunit II CcoO [K00405]
ccoP (SO_2361): Cbb3-type cytochrome c oxidase subunit III CcoP [K00406]
ccoQ (SO_2362): Cbb3-type cytochrome c oxidase subunit IV CcoQ [K00407]
petA (SO_0608): ubiquinol-cytochrome c reductase FeS subunit PetA [K00411; EC 7.1.1.8]
petB (SO_0609): ubiquinol-cytochrome c reductase cytochrome b subunit PetB [K00412]
petC (SO_0610): ubiquinol-cytochrome c reductase cytochrome c1 subunit PetC [K00413]
ybgT (SO_3284): protein YbgT [K00424; EC 7.1.1.7]
oel1 (SO_0197): fatty acid desaturase Ole1 [K00507; EC 1.14.19.1]
atpB (SO_4753): ATP synthase F0 A subunit AtpB [K02108]
atpF (SO_4751): ATP synthase F0 B subunit AtpF [K02109]
atpE (SO_4752): ATP synthase F0 C subunit AtpE [K02110]
atpA (SO_4749): ATP synthase F1 alpha subunit AtpA [K02111; EC 7.1.2.2, 7.2.2.1]
atpD (SO_4747): ATP synthase F1 beta subunit AtpD [K02112; EC 7.1.2.2, 7.2.2.1]
atpH (SO_4750): ATP synthase F1 delta subunit AtpH [K02113]
atpC (SO_4746): ATP synthase F1 epsilon subunit AtpC [K02114]
atpG (SO_4748): ATP synthase F1 gamma subunit AtpG [K02115]
ctaG (SO_4608): aa3 type cytochrome c oxidase assembly protein CtaG [K02258]
coxA (SO_4607): aa3 type cytochrome c oxidase subunit I CoxA [K02274; EC 7.1.1.9]
coxB (SO_4606): aa3-type cytochrome c oxidase subunit II CoxB [K02275; EC 7.1.1.9]
coxC (SO_4609): aa3 type cytochrome c oxidase subunit III CoxC [K02276; EC 7.1.1.9]
torC (SO_1233): trimethylamine N-oxide reductase membrane anchored cytochrome c component TorC [K03532]
torD (SO_1231): TorA-specific chaperone TorD [K03533]
ftsI (SO_4225): peptidoglycan synthetase FtsI [K03587; EC 3.4.16.4]
mtgA (SO_3735): monofunctional biosynthetic peptidoglycan transglycosylase MtgA [K03814; EC 2.4.99.28]
ndh (SO_3517): respiratory NADH dehydrogenase II Ndh [K03885; EC 1.6.5.9]
mrcB (SO_0633): penicillin-binding protein 1B MrcB [K05365; EC 2.4.99.28, 3.4.16.4]
mcrA (SO_0280): penicillin-binding protein 1A McrA [K05366; EC 2.4.99.28, 3.4.16.4]
pbpC (SO_0067): penicillin binding protein 1C PbpC [K05367; EC 2.4.99.28]
mrdA (SO_1168): penicillin-binding protein 2 MrdA [K05515; EC 3.4.16.4]
dacA (SO_1164): D-alanyl-D-alanine carboxypeptidase DacA [K07258; EC 3.4.16.4]
dacB (SO_2394): D-alanyl-D-alanine carboxypeptidase DacB [K07259; EC 3.4.16.4, 3.4.21.-]
SO_1250: SCP-2 sterol transfer family protein [K24843]
pubB (SO_3031): N-hydroxyputrescine-succinyl CoA transferase PubB [K28697; EC 2.3.1.-]

Modules complete in this genome:
Valine/isoleucine biosynthesis, pyruvate => valine / 2-oxobutanoate => isoleucine (M00019)
Serine biosynthesis, glycerate-3P => serine (M00020)
Cysteine biosynthesis, serine => cysteine (M00021)
Shikimate pathway, phosphoenolpyruvate + erythrose-4P => chorismate (M00022)
Tryptophan biosynthesis, chorismate => tryptophan (M00023)
Phenylalanine biosynthesis, chorismate => phenylpyruvate => phenylalanine (M00024)
Tyrosine biosynthesis, chorismate => HPP => tyrosine (M00025)
Riboflavin biosynthesis, plants and bacteria, GTP => riboflavin/FMN/FAD (M00125)
Tetrahydrofolate biosynthesis, GTP => THF (M00126)
Histidine biosynthesis, PRPP => histidine (M00026)
Thiamine biosynthesis, prokaryotes, AIR (+ DXP/tyrosine) => TMP/TPP (M00127)
De novo purine biosynthesis, PRPP + glutamine => IMP (M00048)
Adenine ribonucleotide biosynthesis, IMP => ADP,ATP (M00049)
Guanine ribonucleotide biosynthesis, IMP => GDP,GTP (M00050)
Pyrimidine ribonucleotide biosynthesis, UMP => UDP/UTP,CDP/CTP (M00052)
Cytochrome c oxidase, cbb3-type (M00156)
Deoxyribonucleotide biosynthesis, ADP/GDP/CDP/UDP => dATP/dGTP/dCTP/dUTP (M00053)
Leucine degradation, leucine => acetoacetate + acetyl-CoA (M00036)
beta-Oxidation, acyl-CoA synthesis (M00086)
KDO2-lipid A biosynthesis, Raetz pathway, LpxL-LpxM type (M00060)
CMP-KDO biosynthesis, ribulose-5P => CMP-KDO (M00063)
C1-unit interconversion, prokaryotes (M00140)
Cytochrome bd ubiquinol oxidase (M00153)
Tyrosine degradation, tyrosine => homogentisate (M00044)
Histidine degradation, histidine => N-formiminoglutamate => glutamate (M00045)
NADH:quinone oxidoreductase, prokaryotes (M00144)
Succinate dehydrogenase, prokaryotes (M00149)
Citrate cycle, first carbon oxidation, oxaloacetate => 2-oxoglutarate (M00010)
Citrate cycle, second carbon oxidation, 2-oxoglutarate => oxaloacetate (M00011)
Glyoxylate cycle (M00012)
Glycolysis, core module involving three-carbon compounds (M00002)
Gluconeogenesis, oxaloacetate => fructose-6P (M00003)
Pentose phosphate pathway (Pentose phosphate cycle) (M00004)
PRPP biosynthesis, ribose-5P => PRPP (M00005)
Pentose phosphate pathway, oxidative phase, glucose-6P => ribulose-5P (M00006)
NAD biosynthesis, aspartate => quinolinate => NAD (M00115)
Menaquinone biosynthesis, chorismate (+ polyprenyl-PP) => menaquinol (M00116)
Ubiquinone biosynthesis, prokaryotes, chorismate (+ polyprenyl-PP) => ubiquinol (M00117)
Glutathione biosynthesis, glutamate => glutathione (M00118)
Pentose phosphate pathway, non-oxidative phase, fructose-6P => ribose-5P (M00007)
Entner-Doudoroff pathway, glucose-6P => glyceraldehyde-3P + pyruvate (M00008)
Citrate cycle (TCA cycle, Krebs cycle) (M00009)
Proline biosynthesis, glutamate => proline (M00015)
Lysine biosynthesis, succinyl-DAP pathway, aspartate => lysine (M00016)
Methionine biosynthesis, aspartate => homoserine => methionine (M00017)
Threonine biosynthesis, aspartate => homoserine => threonine (M00018)
Coenzyme A biosynthesis, pantothenate => CoA (M00120)
Heme biosynthesis, plants and bacteria, glutamate => heme (M00121)
Cobalamin biosynthesis, cobyrinate a,c-diamide => cobalamin (M00122)
Biotin biosynthesis, pimeloyl-ACP/CoA => biotin (M00123)
Pyridoxal phosphate biosynthesis, erythrose-4P => pyridoxal-P (M00124)
Assimilatory sulfate reduction, sulfate => H2S (M00176)
Cytochrome bc1 complex respiratory unit (M00151)
Cytochrome c oxidase, prokaryotes (M00155)
Glycine cleavage system (M00621)
Isoleucine biosynthesis, threonine => 2-oxobutanoate => isoleucine (M00570)
F-type ATPase, prokaryotes and chloroplasts (M00157)
Phosphate acetyltransferase-acetate kinase pathway, acetyl-CoA => acetate (M00579)
Leucine biosynthesis, 2-oxoisovalerate => 2-oxoisocaproate (M00432)
Fatty acid biosynthesis, elongation (M00083)
CAM (Crassulacean acid metabolism), dark (M00168)
Pyruvate oxidation, pyruvate => acetyl-CoA (M00307)
beta-Oxidation (M00087)
Phosphatidylethanolamine (PE) biosynthesis, PA => PS => PE (M00093)
Arginine biosynthesis, ornithine => arginine (M00844)
dTDP-L-Rha biosynthesis, Glc-1P => dTDP-L-Rha (M00793)
Glycogen biosynthesis, glucose-1P => glycogen/starch (M00854)
Lipoic acid biosynthesis, plants and bacteria, octanoyl-ACP => dihydrolipoyl-E2/H (M00881)
Molybdenum cofactor biosynthesis, GTP => molybdenum cofactor (M00880)
Pyrimidine deoxyribonucleotide biosynthesis, UDP => dTTP (M00938)
Proline degradation, proline => glutamate (M00970)
UDP-GlcNAc biosynthesis, prokaryotes, Fru-6P => UDP-GlcNAc (M00909)
Ubiquinone biosynthesis, O2-independent, prokaryotes, chorismate (+ polyprenyl-PP) => ubiquinol (M00989)
UDP-MurNAc biosynthesis, Fru-6P => UDP-MurNAc (M00995)
Putrebactin biosynthesis, putrescine => putrebactin (M01055)
UDP-GalNAcA biosynthesis, UDP-GlcNAc => UDP-GalNAcA (M01036)
UDP-GlcA/GalA biosynthesis, UDP-Glc => UDP-GlcA => UDP-GalA (M00999)
UDP-QuiNAc biosynthesis, UDP-GlcNAc => UDP-QuiNAc (M01009)
UDP-MurNAc biosynthesis, anhMurNAc => UDP-MurNAc (M00996)
Methylcitrate cycle (M00982)

Related pathways:
Glycolysis / Gluconeogenesis; Citrate cycle (TCA cycle); Pentose phosphate pathway; Pentose and glucuronate interconversions; Fructose and mannose metabolism; Galactose metabolism; Ascorbate and aldarate metabolism; Fatty acid biosynthesis; Fatty acid degradation; Ubiquinone and other terpenoid-quinone biosynthesis; Oxidative phosphorylation; Arginine biosynthesis; Purine metabolism; Pyrimidine metabolism; Alanine, aspartate and glutamate metabolism; Glycine, serine and threonine metabolism; Monobactam biosynthesis; Cysteine and methionine metabolism; Valine, leucine and isoleucine degradation; Valine, leucine and isoleucine biosynthesis; Lysine biosynthesis; Lysine degradation; Arginine and proline metabolism; Carbapenem biosynthesis; Histidine metabolism; Tyrosine metabolism; Phenylalanine metabolism; Chlorocyclohexane and chlorobenzene degradation; Benzoate degradation; Fluorobenzoate degradation; Tryptophan metabolism; Phenylalanine, tyrosine and tryptophan biosynthesis; Novobiocin biosynthesis; beta-Alanine metabolism; Taurine and hypotaurine metabolism; Selenocompound metabolism; Cyanoamino acid metabolism; D-Amino acid metabolism; Glutathione metabolism; Starch and sucrose metabolism; Other glycan degradation; Amino sugar and nucleotide sugar metabolism; Streptomycin biosynthesis; Polyketide sugar unit biosynthesis; Acarbose and validamycin biosynthesis; Lipopolysaccharide biosynthesis; O-Antigen nucleotide sugar biosynthesis; Exopolysaccharide biosynthesis; Peptidoglycan biosynthesis; Teichoic acid biosynthesis; Glycerolipid metabolism; Inositol phosphate metabolism; Glycerophospholipid metabolism; alpha-Linolenic acid metabolism; Sphingolipid metabolism; Pyruvate metabolism; Toluene degradation; Chloroalkane and chloroalkene degradation; Naphthalene degradation; Aminobenzoate degradation; Glyoxylate and dicarboxylate metabolism; Nitrotoluene degradation; Propanoate metabolism; Styrene degradation; Butanoate metabolism; C5-Branched dibasic acid metabolism; One carbon pool by folate; Methane metabolism; Carbon fixation by Calvin cycle; Other carbon fixation pathways; Thiamine metabolism; Riboflavin metabolism; Vitamin B6 metabolism; Nicotinate and nicotinamide metabolism; Pantothenate and CoA biosynthesis; Biotin metabolism; Lipoic acid metabolism; Folate biosynthesis; Porphyrin metabolism; Terpenoid backbone biosynthesis; Limonene degradation; Pinene, camphor and geraniol degradation; Nitrogen metabolism; Sulfur metabolism; Caprolactam degradation; Biosynthesis of various plant secondary metabolites; Biosynthesis of unsaturated fatty acids
